488.146 (emmamglass/PATHGENN): Tyrosine metabolism
Organism: Neisseria mucosa
6 reactions and 8 genes.
The model file names no subsystems; reactions are grouped by the subsystem or pathway that their identifiers have in BiGG, VMH, KEGG or MetaCyc, so a group may be only a fragment of its pathway.
Gene identifiers with a prefix, such as bpt:Bpet2634, appear to be sequence matches in KEGG and can belong to other species.

1. rxn02883 (rxn02883_c), EC 4.2.1.-
   2-Oxohept-3-enedioate + H2O <-> 2,4-Dihydroxyhept-2-enedioate  (cytosol)
   Genes: bpt:Bpet2634

2. 2,4-dihydroxyhept-2-enedioate hydro-lyase (rxn04706_c), EC 4.2.1.-
   2-Hydroxyhepta-2,4-dienedioate + H2O <-> 2,4-Dihydroxyhept-2-enedioate  (cytosol)
   Genes: bpt:Bpet2634

3. 3,4-Dihydroxyphenylglycolaldehyde Reductase (rxn38318_c), EC 1.1.1.1
   3,4-Dihydroxymandelaldehyde + NADH + H+ <-> 3,4-Dihydroxyphenylethyleneglycol + NAD  (cytosol)
   Genes: nfv:FAH67_06175 or nel:NELON_08170 or std:SPPN_10495 or ret:RHE_PF00203 or nfv:FAH67_08100

4. 3,4-Dihydroxy-L-Phenylalanine:Oxygen 4,5-Oxidoreductase (Recyclizing) (rxn01494_c), EC 1.13.11.-, 1.13.11.29
   L-Dopa + O2 -> 4-(L-Alanin-3-yl)-2-hydroxy-cis,cis-muconate 6-semialdehyde + H+  (cytosol)
   Genes: hpit:NCTC13334_01707

5. 3-Hydroxyphenylacetate,NADH:oxygen oxidoreductase (3-hydroxylating) (rxn02363_c), EC 1.14.13.3, 1.14.14.9
   3-Hydroxyphenylacetate + NADH + O2 + H+ -> Homoprotocatechuate + H2O + NAD  (cytosol)
   Genes: nsf:FAH66_10430

6. 4-hydroxyphenylacetate,NADH:oxygen oxidoreductase (3-hydroxylating) (rxn01945_c), EC 1.14.13.3, 1.14.14.9
   4-Hydroxyphenylacetate + NADH + O2 + H+ -> Homoprotocatechuate + H2O + NAD  (cytosol)
   Genes: nsf:FAH66_10430